A KEGG organism pathway
Organism: Salmonella enterica subsp. enterica serovar Typhimurium LT2 (Prokaryotes > Bacteria > Enterobacteria > Salmonella)
Genes are placed on KEGG's reference pathway by orthology. The organism may not use every step.

Reactions
* 5-Carboxy-2-pentenoyl-CoA => (3S)-3-Hydroxyadipyl-CoA. 5-Carboxy-2-pentenoyl-CoA + H2O <=> (3S)-3-Hydroxyadipyl-CoA (R06942, EC 4.2.1.17). Catalysed by 3-hydroxyacyl-CoA dehydrogenase / enoyl-CoA hydratase / 3-hydroxybutyryl-CoA epimerase: yfcX (STM2388); 3-hydroxyacyl-CoA dehydrogenase / enoyl-CoA hydratase / 3-hydroxybutyryl-CoA epimerase / enoyl-CoA isomerase: fadB (STM3983).
* (3S)-3-Hydroxyadipyl-CoA => 3-Oxoadipyl-CoA. (3S)-3-Hydroxyadipyl-CoA + NAD+ <=> 3-Oxoadipyl-CoA + NADH + H+ (R06941, EC 1.1.1.35). Catalysed by 3-hydroxyacyl-CoA dehydrogenase / enoyl-CoA hydratase / 3-hydroxybutyryl-CoA epimerase: yfcX; 3-hydroxyacyl-CoA dehydrogenase / enoyl-CoA hydratase / 3-hydroxybutyryl-CoA epimerase / enoyl-CoA isomerase: fadB.

This pathway is Caprolactam degradation - Salmonella enterica subsp. enterica serovar Typhimurium LT2.
KEGG pathway stm00930
Class: Metabolism > Xenobiotics biodegradation and metabolism
